CHONDROITIN SULFATE DEGRADATION in an organism or community that the file does not name
Subsystem of model_iCHO2291 (LewisLabUCSD/iCHO3K), a genome-scale metabolic model of an organism or community that the file does not name. It holds 36 reactions and 11 genes.

1. chondroitin sulfate A proteoglycan protease, lysosome (endosome)
   H2O + chondroitin sulfate A (GalNAc4S-GlcA) proteoglycan => chondroitin sulfate A (GalNAc4S-GlcA), free chain + protein-linked serine residue (glycosaminoglycan attachment site)  (lysosome)

2. N-acetylgalactosamine-4-sulfatase, lysosomal, EC 3.1.6.12
   H2O + chondroitin sulfate A (GalNAc4S-GlcA), free chain <=> H+ + sulfate + chondroitin sulfate A (GalNAc4S-GlcA), degradation product 1  (lysosome)
   Genes: 100759794

3. beta-N-acetylhexosaminidase, lysosomal, EC 3.2.1.52
   H2O + chondroitin sulfate A (GalNAc4S-GlcA), degradation product 1 => N-acetyl-D-galactosamine + chondroitin sulfate A (GalNAc4S-GlcA), degradation product 2  (lysosome)
   Genes: (100750552) or (100756663) or (100756951) or (100766960)

4. beta-glucuronidase, lysosomal, EC 3.2.1.31
   H2O + chondroitin sulfate A (GalNAc4S-GlcA), degradation product 2 => D-glucuronate + chondroitin sulfate A (GalNAc4S-GlcA), degradation product 3  (lysosome)
   Genes: 100757362

5. N-acetylgalactosamine-4-sulfatase, lysosomal, EC 3.1.6.12
   H2O + chondroitin sulfate A (GalNAc4S-GlcA), degradation product 3 <=> H+ + sulfate + chondroitin sulfate A (GalNAc4S-GlcA), degradation product 4  (lysosome)
   Genes: 100759794

6. beta-N-acetylhexosaminidase, lysosomal, EC 3.2.1.52
   H2O + chondroitin sulfate A (GalNAc4S-GlcA), degradation product 4 => N-acetyl-D-galactosamine + chondroitin sulfate A (GalNAc4S-GlcA), degradation product 5  (lysosome)
   Genes: (100750552) or (100756663) or (100756951) or (100766960)

7. degradation of proteoglycan linkage region, lysosomal
   4 H2O + chondroitin sulfate A (GalNAc4S-GlcA), degradation product 5 => H+ + sulfate + 2 D-Galactose + D-glucuronate + aldehydo-D-xylose  (lysosome)

8. N-acetylgalactosamine-4-sulfatase, lysosomal, EC 3.1.6.12
   H2O + chondroitin sulfate B / dermatan sulfate (IdoA2S-GalNAc4S), free chain <=> H+ + sulfate + chondroitin sulfate B / dermatan sulfate (IdoA2S-GalNAc4S), degradation product 1  (lysosome)
   Genes: 100759794

9. beta-N-acetylhexosaminidase, lysosomal, EC 3.2.1.52
   H2O + chondroitin sulfate B / dermatan sulfate (IdoA2S-GalNAc4S), degradation product 1 => N-acetyl-D-galactosamine + chondroitin sulfate B / dermatan sulfate (IdoA2S-GalNAc4S), degradation product 2  (lysosome)
   Genes: (100750552) or (100756663) or (100756951) or (100766960)

10. iduronate-2-sulfatase, lysosomal, EC 3.1.6.13
   H2O + chondroitin sulfate B / dermatan sulfate (IdoA2S-GalNAc4S), degradation product 2 => H+ + sulfate + chondroitin sulfate B / dermatan sulfate (IdoA2S-GalNAc4S), degradation product 3  (lysosome)
   Genes: 100763345

11. alpha-L-iduronidase, lysosomal, EC 3.2.1.76
   H2O + chondroitin sulfate B / dermatan sulfate (IdoA2S-GalNAc4S), degradation product 3 => chondroitin sulfate A (GalNAc4S-GlcA), degradation product 3 + L-iduronate  (lysosome)
   Genes: 100767663

12. N-acetylgalactosamine-4-sulfatase, lysosomal, EC 3.1.6.12
   H2O + chondroitin sulfate E (GalNAc4,6diS-GlcA), free chain <=> H+ + sulfate + chondroitin sulfate E (GalNAc4,6diS-GlcA), degradation product 1  (lysosome)
   Genes: 100759794

13. N-acetylgalactosamine-6-sulfatase, lysosomal, EC 3.1.6.4
   H2O + chondroitin sulfate E (GalNAc4,6diS-GlcA), degradation product 1 <=> H+ + sulfate + chondroitin sulfate E (GalNAc4,6diS-GlcA), degradation product 2  (lysosome)
   Genes: 100772055 and 100767446 and 100753973

14. beta-N-acetylhexosaminidase, lysosomal, EC 3.2.1.52
   H2O + chondroitin sulfate E (GalNAc4,6diS-GlcA), degradation product 2 => N-acetyl-D-galactosamine + chondroitin sulfate E (GalNAc4,6diS-GlcA), degradation product 3  (lysosome)
   Genes: (100750552) or (100756663) or (100756951) or (100766960)

15. beta-glucuronidase, lysosomal, EC 3.2.1.31
   H2O + chondroitin sulfate E (GalNAc4,6diS-GlcA), degradation product 3 => D-glucuronate + chondroitin sulfate E (GalNAc4,6diS-GlcA), degradation product 4  (lysosome)
   Genes: 100757362

16. N-acetylgalactosamine-4-sulfatase, lysosomal, EC 3.1.6.12
   H2O + chondroitin sulfate E (GalNAc4,6diS-GlcA), degradation product 4 <=> H+ + sulfate + chondroitin sulfate E (GalNAc4,6diS-GlcA), degradation product 5  (lysosome)
   Genes: 100759794

17. N-acetylgalactosamine-6-sulfatase, lysosomal, EC 3.1.6.4
   H2O + chondroitin sulfate E (GalNAc4,6diS-GlcA), degradation product 5 <=> H+ + sulfate + chondroitin sulfate E (GalNAc4,6diS-GlcA), degradation product 6  (lysosome)
   Genes: 100772055 and 100767446 and 100753973

18. beta-N-acetylhexosaminidase, lysosomal, EC 3.2.1.52
   H2O + chondroitin sulfate E (GalNAc4,6diS-GlcA), degradation product 6 => N-acetyl-D-galactosamine + chondroitin sulfate E (GalNAc4,6diS-GlcA), degradation product 7  (lysosome)
   Genes: (100750552) or (100756663) or (100756951) or (100766960)

19. degradation of proteoglycan linkage region, lysosomal
   5 H2O + chondroitin sulfate E (GalNAc4,6diS-GlcA), degradation product 7 => 2 H+ + 2 sulfate + 2 D-Galactose + D-glucuronate + aldehydo-D-xylose  (lysosome)

20. N-acetylgalactosamine-6-sulfatase, lysosomal, EC 3.1.6.4
   H2O + chondroitin sulfate C (GalNAc6S-GlcA), free chain <=> H+ + sulfate + chondroitin sulfate C (GalNAc6S-GlcA), degradation product 1  (lysosome)
   Genes: 100772055 and 100767446 and 100753973

21. beta-N-acetylhexosaminidase, lysosomal, EC 3.2.1.52
   H2O + chondroitin sulfate C (GalNAc6S-GlcA), degradation product 1 => N-acetyl-D-galactosamine + chondroitin sulfate C (GalNAc6S-GlcA), degradation product 2  (lysosome)
   Genes: (100750552) or (100756663) or (100756951) or (100766960)

22. beta-glucuronidase, lysosomal, EC 3.2.1.31
   H2O + chondroitin sulfate C (GalNAc6S-GlcA), degradation product 2 => D-glucuronate + chondroitin sulfate C (GalNAc6S-GlcA), degradation product 3  (lysosome)
   Genes: 100757362

23. N-acetylgalactosamine-6-sulfatase, lysosomal, EC 3.1.6.4
   H2O + chondroitin sulfate C (GalNAc6S-GlcA), degradation product 3 <=> H+ + sulfate + chondroitin sulfate C (GalNAc6S-GlcA), degradation product 4  (lysosome)
   Genes: 100772055 and 100767446 and 100753973

24. beta-N-acetylhexosaminidase, lysosomal, EC 3.2.1.52
   H2O + chondroitin sulfate C (GalNAc6S-GlcA), degradation product 4 => N-acetyl-D-galactosamine + chondroitin sulfate C (GalNAc6S-GlcA), degradation product 5  (lysosome)
   Genes: (100750552) or (100756663) or (100756951) or (100766960)

25. degradation of proteoglycan linkage region, lysosomal
   4 H2O + chondroitin sulfate C (GalNAc6S-GlcA), degradation product 5 => H+ + sulfate + 2 D-Galactose + D-glucuronate + aldehydo-D-xylose  (lysosome)

26. N-acetylgalactosamine-6-sulfatase, lysosomal, EC 3.1.6.4
   H2O + chondroitin sulfate D (GlcNAc6S-GlcA2S), free chain <=> H+ + sulfate + chondroitin sulfate D (GlcNAc6S-GlcA2S), degradation product 1  (lysosome)
   Genes: 100772055 and 100767446 and 100753973

27. beta-N-acetylhexosaminidase, lysosomal, EC 3.2.1.52
   H2O + chondroitin sulfate D (GlcNAc6S-GlcA2S), degradation product 1 => N-acetyl-D-galactosamine + chondroitin sulfate D (GlcNAc6S-GlcA2S), degradation product 2  (lysosome)
   Genes: (100750552) or (100756663) or (100756951) or (100766960)

28. glucuronate-2-sulfatase, lysosomal, EC 3.1.6.18
   H2O + chondroitin sulfate D (GlcNAc6S-GlcA2S), degradation product 2 => H+ + sulfate + chondroitin sulfate D (GlcNAc6S-GlcA2S), degradation product 3  (lysosome)

29. beta-glucuronidase, lysosomal, EC 3.2.1.31
   H2O + chondroitin sulfate D (GlcNAc6S-GlcA2S), degradation product 3 => D-glucuronate + chondroitin sulfate D (GlcNAc6S-GlcA2S), degradation product 4  (lysosome)
   Genes: 100757362

30. N-acetylgalactosamine-6-sulfatase, lysosomal, EC 3.1.6.4
   H2O + chondroitin sulfate D (GlcNAc6S-GlcA2S), degradation product 4 <=> H+ + sulfate + chondroitin sulfate D (GlcNAc6S-GlcA2S), degradation product 5  (lysosome)
   Genes: 100772055 and 100767446 and 100753973

31. beta-N-acetylhexosaminidase, lysosomal, EC 3.2.1.52
   H2O + chondroitin sulfate D (GlcNAc6S-GlcA2S), degradation product 5 => N-acetyl-D-galactosamine + chondroitin sulfate D (GlcNAc6S-GlcA2S), degradation product 6  (lysosome)
   Genes: (100750552) or (100756663) or (100756951) or (100766960)

32. glucuronate-2-sulfatase, lysosomal, EC 3.1.6.18
   H2O + chondroitin sulfate D (GlcNAc6S-GlcA2S), degradation product 6 => H+ + sulfate + chondroitin sulfate C (GalNAc6S-GlcA), degradation product 5  (lysosome)

33. chondroitin sulfate B proteoglycan protease, lysosome (endosome)
   H2O + chondroitin sulfate B / dermatan sulfate (IdoA2S-GalNAc4S) proteoglycan => protein-linked serine residue (glycosaminoglycan attachment site) + chondroitin sulfate B / dermatan sulfate (IdoA2S-GalNAc4S), free chain  (lysosome)

34. chondroitin sulfate C proteoglycan protease, lysosome (endosome)
   H2O + chondroitin sulfate C (GalNAc6S-GlcA) proteoglycan => protein-linked serine residue (glycosaminoglycan attachment site) + chondroitin sulfate C (GalNAc6S-GlcA), free chain  (lysosome)

35. chondroitin sulfate D proteoglycan protease, lysosome (endosome)
   H2O + chondroitin sulfate D (GlcNAc6S-GlcA2S) proteoglycan => protein-linked serine residue (glycosaminoglycan attachment site) + chondroitin sulfate D (GlcNAc6S-GlcA2S), free chain  (lysosome)

36. chondroitin sulfate E proteoglycan protease, lysosome (endosome)
   H2O + chondroitin sulfate E (GalNAc4,6diS-GlcA) proteoglycan => protein-linked serine residue (glycosaminoglycan attachment site) + chondroitin sulfate E (GalNAc4,6diS-GlcA), free chain  (lysosome)